One subsystem of 93061.132 (emmamglass/PATHGENN), a genome-scale metabolic model of Staphylococcus aureus subsp. aureus NCTC 8325: 3 reactions and 4 genes.
The model file names no subsystems; reactions are grouped by the subsystem or pathway that their identifiers have in BiGG, VMH, KEGG or MetaCyc, so a group may be only a fragment of its pathway.
Gene identifiers with a prefix, such as sac:SACOL1790, appear to be sequence matches in KEGG and can belong to other species.

reaction | equation | compartment | EC | gene rule | PMID
UDP-N-acetylmuramate:L-alanine ligase (ADP-forming) | UDP-MurNAc + ATP + L-Alanine -> UDP-N-acetylmuramoyl-L-alanine + ADP + Phosphate + H+ | cytosol | 6.3.2.8 | sac:SACOL1790 or metz:METMT2_0819 | -
UDP-N-acetylmuramoyl-L-alanine:D-glutamate ligase(ADP-forming) | UDP-N-acetylmuramoyl-L-alanine + ATP + D-Glutamate -> UDP-N-acetylmuramoyl-L-alanyl-D-glutamate + ADP + Phosphate + H+ | cytosol | 6.3.2.9 | sau:SA1026 | -
Glutamate Racemase | L-Glutamate <-> D-Glutamate | cytosol | 5.1.1.3 | sau:SA0997 | -

Subsystem: D-Glutamine and D-glutamate metabolism